Thiamine metabolism in Acinetobacter baumannii NIPH 335
Subsystem of AGORA2 Acinetobacter baumannii NIPH 335, a genome-scale metabolic model of Acinetobacter baumannii NIPH 335, version 2.01. It holds 13 reactions and 14 genes.

reaction | equation | compartment | EC | gene rule | PMID
4-amino-5-hydroxymethyl-2-methylpyrimidine synthetase | 5-amino-1-(5-phospho-D-ribosyl)imidazole + H2O -> 4-Amino-5-hydroxymethyl-2-methylpyrimidine + glycolaldehyde + 0.5 O2 + phosphate | cytosol | - | F920_RS21650 | -
hydroxymethylpyrimidine kinase (ATP) | 4-Amino-5-hydroxymethyl-2-methylpyrimidine + ATP -> 4-Amino-2-methyl-5-phosphomethylpyrimidine + ADP + H+ | cytosol | 2.7.1.49 | F920_RS19165 | -
phosphomethylpyrimidine kinase | 4-Amino-2-methyl-5-phosphomethylpyrimidine + ATP -> 2-Methyl-4-amino-5-hydroxymethylpyrimidine diphosphate + ADP | cytosol | 2.7.4.7 | 1217633.3.2966_18.peg | -
thiamine-phosphate diphosphorylase | 2-Methyl-4-amino-5-hydroxymethylpyrimidine diphosphate + 4-Methyl-5-(2-phosphoethyl)-thiazole + H+ -> Diphosphate + Thiamin monophosphate | cytosol | 2.5.1.3 | F920_RS09940 | -
thiamine-phosphate kinase | ATP + Thiamin monophosphate -> ADP + Thiamine diphosphate | cytosol | 2.7.4.16 | F920_RS04875 | -
Thiamine-phosphate diphosphorylase | 2-Methyl-4-amino-5-hydroxymethylpyrimidine diphosphate + 4-Methyl-5-[2-(phosphonooxy)ethyl]-1,3-thiazole-2-carboxylate + 2 H+ <-> CO2 + Diphosphate + Thiamin monophosphate | cytosol | - | 1217633.3.1078_5.peg | -
4-amino-2-methyl-5-phosphomethylpyrimidine synthetase | 5-amino-1-(5-phospho-D-ribosyl)imidazole + H2O + NAD+ -> 4-Amino-2-methyl-5-phosphomethylpyrimidine + 2 Formate + 3 H+ + NADH | cytosol | - | - | -
4-amino-2-methyl-5-phosphomethylpyrimidine synthetase | 5-amino-1-(5-phospho-D-ribosyl)imidazole + S-Adenosyl-L-methionine -> 4-Amino-2-methyl-5-phosphomethylpyrimidine + carbon monoxide + 5-Deoxyadenosine + Formate + 2 H+ + L-methionine | cytosol | - | 1217633.3.3460_16.peg | -
Glycine oxidase | Glycine + O2 -> Hydrogen peroxide + Iminoglycine | cytosol | 1.4.3.19 | 1217633.3.2891.peg | -
Thiazole synthase | 1-deoxy-D-xylulose 5-phosphate + Iminoglycine + Thiocarboxy-[ThiS protein] <-> 2-[(2R,5Z)-2-Carboxy-4-methylthiazol-5(2H)-ylidene]ethyl phosphate + 2 H2O + H+ + [ThiS protein] | cytosol | - | 1217633.3.1256.peg | -
Glycine oxidase | Glycine + H2O + O2 -> glyoxylate + Hydrogen peroxide + Ammonium | cytosol | 1.4.3.19, 1.4.3.3 | F920_RS18770 | -
hydroxyethylthiazole kinase | 4-Methyl-5-(2-hydroxyethyl)-thiazole + ATP -> 4-Methyl-5-(2-phosphoethyl)-thiazole + ADP + H+ | cytosol | 2.7.1.50 | F920_RS11640 | -
thiazole phosphate synthesis | ATP + L-cysteine + 1-deoxy-D-xylulose 5-phosphate + L-tyrosine -> 4-Hydroxy-benzyl alcohol + 4-Methyl-5-(2-phosphoethyl)-thiazole + L-alanine + AMP + CO2 + H2O + H+ + Diphosphate | cytosol | - | unknown genes and F920_RS15040 and F920_RS10805 and F920_RS10800 and unknown gene | -

Genes: F920_RS21650, 1217633.3.3460_16.peg, 1217633.3.1256.peg, 1217633.3.2891.peg, F920_RS18770, F920_RS11640, F920_RS19165, 1217633.3.2966_18.peg, F920_RS15040, F920_RS10805, F920_RS10800, F920_RS04875, F920_RS09940, 1217633.3.1078_5.peg